Starch and sucrose metabolism - Chlamydia trachomatis RC-F/69
KEGG pathway ctcf00500
Organism: Chlamydia trachomatis RC-F/69 (Prokaryotes > Bacteria > Chlamydiota > Chlamydia)
Genes are placed on KEGG's reference pathway by orthology. The organism may not use every step.
Class: Metabolism > Carbohydrate metabolism

Glycogen biosynthesis, glucose-1P => glycogen/starch (module M00854, complete in this genome)
1) D-Glucose 1-phosphate => UDP-glucose. Reaction R00289. No gene is listed for this step.
2) UDP-glucose => Amylose. Reaction R00292. No gene is listed for this step.
3) From the substrate of step 1: D-Glucose 1-phosphate => ADP-glucose. ATP + D-Glucose 1-phosphate <=> Diphosphate + ADP-glucose (R00948, EC 2.7.7.27). Catalysed by glucose-1-phosphate adenylyltransferase: CTRC69_02605.
4) ADP-glucose => Amylose. ADP-glucose + Amylose <=> ADP + Amylose (R02421, EC 2.4.1.21). Catalysed by starch synthase: glgA (CTRC69_04260).
5) Amylose <=> Starch (R02110, EC 2.4.1.18). Catalysed by 1,4-alpha-glucan branching enzyme: CTRC69_04675.

Further reactions
Starch => Maltodextrin. Starch + n H2O <=> (n+1) Maltodextrin (R11261, EC 3.2.1.68). Catalysed by isoamylase: CTRC69_00220.
Starch => D-Glucose 1-phosphate. Starch + Orthophosphate <=> Amylose + D-Glucose 1-phosphate (R02111, EC 2.4.1.1). Catalysed by glycogen phosphorylase: CTRC69_01295; 4-alpha-glucanotransferase: CTRC69_00455.
D-Glucose 6-phosphate <=> D-Fructose 6-phosphate (R00771, EC 5.3.1.9). Catalysed by glucose-6-phosphate isomerase: pgi (CTRC69_01995).
Maltose => D-Glucose + Amylose. Amylose + n D-Glucose <=> n Maltose (R05196, EC 2.4.1.25). Catalysed by 4-alpha-glucanotransferase: CTRC69_00455.

Modules complete in this genome
Glycogen biosynthesis, glucose-1P => glycogen/starch (M00854)
